Organism: Saccharomyces cerevisiae
Category: Metabolite Pathway / Metabolic

## Description
Phosphatidyl ethanolamine reacts with S-adenosylmethionine through a phosphatdylethanolamine N-methyltransferase resulting in the release of hydrogen ion and S-adenosylhomocysteine an a PE-NMe. The PE-NMe reacts with S'-adenosylmethionine through a phosphotidyl-N-methylethanolamine N-methyltransferase resulting in the release of hydrogen ion, s-adenosylhomocysteine and PE-NMe2. The PE-NMe2 reacts with s-adenosylmethionine through a phosphotidyl-N-methylethanolamine N-methyltransferase resuilting in the release of hydrogen ion, s-adenosylhomocysteine and PC

## Reactions
1. PE(15:1(9Z)/18:1(9Z)) + S-Adenosylmethionine => S-Adenosylhomocysteine + Hydrogen Ion + PE-NMe(15:1(9Z)/18:1(9Z)); catalysed by Phosphatidylethanolamine N-methyltransferase (CHO2); EC 2.1.1.17
2. PE-NMe(15:1(9Z)/18:1(9Z)) + S-Adenosylmethionine => S-Adenosylhomocysteine + Hydrogen Ion + PE-NMe2(15:1(9Z)/18:1(9Z)); catalysed by Phosphatidyl-N-methylethanolamine N-methyltransferase (OPI3); EC 2.1.1.17,2.1.1.71
3. PE-NMe2(15:1(9Z)/18:1(9Z)) + S-Adenosylmethionine => PC(15:1(9Z)/18:1(9Z)) + S-Adenosylhomocysteine + Hydrogen Ion; catalysed by Phosphatidyl-N-methylethanolamine N-methyltransferase (OPI3)

## Proteins
Phosphatidyl-N-methylethanolamine N-methyltransferase (OPI3, P05375); Phosphatidylethanolamine N-methyltransferase (CHO2, P05374)

## Metabolites
Hydrogen Ion; PC(15:1(9Z)/18:1(9Z)); PE(15:1(9Z)/18:1(9Z)); PE-NMe(15:1(9Z)/18:1(9Z)); PE-NMe2(15:1(9Z)/18:1(9Z)); S-Adenosylhomocysteine; S-Adenosylmethionine

## References
PMID 20656373, PMID 11115895, PMID 16246068, PMID 8585325, PMID 2445736, PMID 9169869, PMID 8840504, PMID 8641269

Pathway: Phosphatidylcholine Biosynthesis PC(15:1(9Z)/18:1(9Z)) (SMP0002616, PW002886)